Fluoroquinolone-degrading microbial community (Dengtongchu/Community_gsmm): Transport (part 5 of 10)
Organism: an organism or community that the file does not name
1544 reactions and 604 genes.
The model file names no subsystems; reactions are grouped by the subsystem or pathway that their identifiers have in BiGG, VMH, KEGG or MetaCyc, so a group may be only a fragment of its pathway.

- Toluene [periplasm] -> Toluene [cytosol]. Toluene transport via diffusion, no gene assigned.
- H+ [periplasm] + Toluene [cytosol] -> H+ [cytosol] + Toluene [extracellular environment]. Toluene  transport out via proton antiport  cytosolexternal, encoded by (G_MEX5214041_1 and G_MEX5214043_1 and G_MEX5215610_1) or (G_MEX5214763_1 and G_MEX5215767_1 and G_MEX5215768_1).
- ATP [cytosol] + H2O [cytosol] + Trehalose [extracellular environment] -> ADP [cytosol] + H+ [cytosol] + Phosphate [cytosol] + Trehalose [cytosol]. Trehalose  transport via ABC system, encoded by G_MEX5219358_1 and G_MEX5219359_1 and G_MEX5219360_1.
- ATP [cytosol] + H2O [cytosol] + L-Tryptophan [extracellular environment] -> ADP [cytosol] + H+ [cytosol] + Phosphate [cytosol] + L-Tryptophan [cytosol]. TRPabc_Nitrospira_sp__isolate_NOB03, encoded by G_MEX5219113_1.
- ATP [cytosol] + H2O [cytosol] + Thiosulfate [extracellular environment] -> ADP [cytosol] + H+ [cytosol] + Phosphate [cytosol] + Thiosulfate [cytosol]. Thiosulfate transport via ABC system (EC 3.6.3.25), encoded by G_MEX5218674_1 or G_MEX5219187_1 or (G_MEX5217156_1 and G_MEX5219187_1) or (G_MEX5219187_1 and G_MEX5219230_1) or (G_MEX5217156_1 and G_MEX5219187_1 and G_MEX5219230_1).
- Tetradecanoate (n-C14:0) [extracellular environment] -> Tetradecanoate (n-C14:0) [periplasm]. Tetradecanoate transport via facilitated irreversible diffusion (extracellular to periplasm), encoded by G_MEX5218022_1 or G_MEX5218043_1.
- H+ [periplasm] + Tetradecanoate (n-C14:0) [periplasm] -> H+ [cytosol] + Tetradecanoate (n-C14:0) [cytosol]. Tetradecanoate transport via proton symport, no gene assigned.
- Tetradecenoate (n-C14:1) [extracellular environment] -> Tetradecenoate (n-C14:1) [periplasm]. Tetradecenoate transport via facilitated irreversible diffusion (extracellular to periplasm), encoded by G_MEX5218022_1 or G_MEX5218043_1.
- ATP [cytosol] + CoA [cytosol] + H+ [periplasm] + Tetradecenoate (n-C14:1) [periplasm] -> AMP [cytosol] + H+ [cytosol] + Diphosphate [cytosol] + Tetradecenoyl-CoA (n-C14:1CoA) [cytosol]. Fatty-acid-CoA ligase (tetradecenoate transport via vectoral Co-A coupling), no gene assigned.
- H+ [periplasm] + Tetracycline [periplasm] -> H+ [cytosol] + Tetracycline [cytosol]. Tetracycline transport, no gene assigned.
- H+ [periplasm] + Tetracycline [cytosol] -> H+ [cytosol] + Tetracycline [extracellular environment]. Tetracycline transport via TtgABC  system, encoded by (G_MEX5216385_1 and G_MEX5218999_1 and G_MEX5219001_1) or (G_MEX5217706_1 and G_MEX5218446_1 and G_MEX5219289_1).
- H+ [extracellular environment] + Tetracycline [cytosol] -> H+ [cytosol] + Tetracycline [extracellular environment]. Tetracyline/H+ Antiport, encoded by G_MEX5218661_1.
- H+ [periplasm] + Tetracycline [periplasm] -> H+ [cytosol] + Tetracycline [extracellular environment]. Tetracycline transport via TolC system, encoded by (G_MEX5218446_1 and G_MEX5219289_1) or (G_MEX5218922_1 and G_MEX5219289_1) or (G_MEX5216385_1 and G_MEX5218999_1 and G_MEX5219001_1) or (G_MEX5217706_1 and G_MEX5218446_1 and G_MEX5219289_1).
- ATP [cytosol] + H2O [cytosol] + L-Tyrosine [extracellular environment] -> ADP [cytosol] + H+ [cytosol] + Phosphate [cytosol] + L-Tyrosine [cytosol]. TYRabc_Nitrospira_sp__isolate_NOB03, encoded by G_MEX5219113_1.
- H2O [cytosol] + Phosphoenolpyruvate [cytosol] + UDP-N-acetyl-3-O-(1-carboxyvinyl)-D-glucosamine [extracellular environment] -> 3 H+ [cytosol] + Phosphate [cytosol] + Pyruvate [cytosol] + UDP-N-acetyl-3-O-(1-carboxyvinyl)-D-glucosamine [cytosol]. UACCpts_Nitrospira_sp__isolate_NOB03, no gene assigned.
- H+ [extracellular environment] + UMP [extracellular environment] -> H+ [cytosol] + UMP [cytosol]. UMP transport in via proton symport, no gene assigned.
- Urea [extracellular environment] <-> Urea [cytosol]. Urea transport via facilitate diffusion, encoded by G_MEX5219457_1.
- Urea [periplasm] <-> Urea [cytosol]. Urea transport via facilitate diffusion (periplasm), encoded by G_MEX5219457_1.
- Urea [extracellular environment] <-> Urea [periplasm]. Urea transport via diffusion (extracellular to periplasm), encoded by G_MEX5219457_1.
- ATP [cytosol] + H2O [cytosol] + Urea [periplasm] -> ADP [cytosol] + H+ [cytosol] + Phosphate [cytosol] + Urea [cytosol]. Urea transport via ABC system (periplasm), encoded by (G_MEX5218286_1 and G_MEX5219460_1 and G_MEX5219461_1 and G_MEX5219462_1) or (G_MEX5219460_1 and G_MEX5219461_1 and G_MEX5219462_1 and G_MEX5219463_1 and G_MEX5219464_1).
- H+ [extracellular environment] + Uridine [extracellular environment] -> H+ [cytosol] + Uridine [cytosol]. Uridine transport in via proton symport, encoded by G_MEX5220174_1.
- Vaccenic acid [extracellular environment] -> Vaccenic acid [periplasm]. Vacenic acid  transport via  extracellular to periplasm, encoded by G_MEX5218043_1.
- ATP [cytosol] + CoA [cytosol] + H+ [periplasm] + Vaccenic acid [periplasm] -> AMP [cytosol] + H+ [cytosol] + Diphosphate [cytosol] + Vaccenyl coenzyme A [cytosol]. Fatty acid CoA ligase  octadecenoate transport via vectoral Co A coupling, no gene assigned.
- ATP [cytosol] + H2O [cytosol] + L-Valine [extracellular environment] -> ADP [cytosol] + H+ [cytosol] + Phosphate [cytosol] + L-Valine [cytosol]. L-valine transport via ABC system, encoded by G_MEX5216798_1 or G_MEX5219113_1.
- H+ [periplasm] + L-Valine [cytosol] -> H+ [cytosol] + L-Valine [periplasm]. L-valine transport out via proton antiport (periplasm), no gene assigned.
- L-Valine [extracellular environment] <-> L-Valine [periplasm]. L-valine transport via diffusion (extracellular to periplasm), encoded by G_MEX5218311_1 or G_MEX5218620_1.
- H+ [periplasm] + Vanillate [periplasm] -> H+ [cytosol] + Vanillate [cytosol]. Vanillateproton symport transport, encoded by G_MEX5216766_1.
- H+ [periplasm] + Vanillin [periplasm] -> H+ [cytosol] + Vanillin [cytosol]. Vanillinproton symport transport, encoded by G_MEX5216766_1.
- H+ [extracellular environment] + D-Xylose [extracellular environment] -> H+ [cytosol] + D-Xylose [cytosol]. D-xylose transport in via proton symport, encoded by G_MEX5218280_1.
- ATP [cytosol] + H2O [cytosol] + Pentanesulfonate [periplasm] -> ADP [cytosol] + H+ [cytosol] + Pentanesulfonate [cytosol] + Phosphate [cytosol]. Pentanesulfonate transport via ABC system  periplasm, no gene assigned.
- Sodium [extracellular environment] + Phosphate [extracellular environment] -> Sodium [cytosol] + Phosphate [cytosol]. Major Facilitator(MFS) TCDB:2.A.1.14.6, encoded by G_MEX5219685_1.
- 1,2-Diacyl-sn-glycerol (ditetradecanoyl, n-C14:0) [periplasm] -> 1,2-Diacyl-sn-glycerol (ditetradecanoyl, n-C14:0) [cytosol]. 1,2 diacylglycerol transport via flipping (periplasm to cytoplasm, n-C14:0), no gene assigned.
- 1,2-Diacyl-sn-glycerol (dihexadecanoyl, n-C16:0) [periplasm] -> 1,2-Diacyl-sn-glycerol (dihexadecanoyl, n-C16:0) [cytosol]. 1,2 diacylglycerol transport via flipping (periplasm to cytoplasm, n-C16:0), no gene assigned.
- 1,2-Diacyl-sn-glycerol (dioctadecanoyl, n-C18:0) [periplasm] -> 1,2-Diacyl-sn-glycerol (dioctadecanoyl, n-C18:0) [cytosol]. 1,2 diacylglycerol transport via flipping (periplasm to cytoplasm, n-C18:0), no gene assigned.
- 1,2-Diacyl-sn-glycerol (dioctadec-11-enoyl, n-C18:1) [periplasm] -> 1,2-Diacyl-sn-glycerol (dioctadec-11-enoyl, n-C18:1) [cytosol]. 1,2 diacylglycerol transport via flipping (periplasm to cytoplasm, n-C18:1), no gene assigned.
- 2,5-diketo-D-gluconate [periplasm] + H+ [periplasm] -> 2,5-diketo-D-gluconate [cytosol] + H+ [cytosol]. 2 5 diketo D gluconate transport via proton symport  reversible  periplasm, no gene assigned.
- 2-tetradec-7-enoyl-sn-glycerol 3-phosphate [periplasm] -> 2-tetradec-7-enoyl-sn-glycerol 3-phosphate [cytosol]. 2-Acyl-sn-glycero-3-phosphatidate (n-C14:1) transporter via facilitated diffusion (periplasm), no gene assigned.
- 2-hexadec-9-enoyl-sn-glycerol 3-phosphate [periplasm] -> 2-hexadec-9-enoyl-sn-glycerol 3-phosphate [cytosol]. 2-Acyl-sn-glycero-3-phosphatidate (n-C16:1) transporter via facilitated diffusion (periplasm), no gene assigned.
- 2-Acyl-sn-glycero-3-phosphoethanolamine (n-C12:0) [periplasm] -> 2-Acyl-sn-glycero-3-phosphoethanolamine (n-C12:0) [cytosol]. 2-Acyl-sn-glycero-3-phosphoethanolamine (n-C12:0) transporter via facilitated diffusion (periplasm), no gene assigned.
- 2-Acyl-sn-glycero-3-phosphoethanolamine (n-C14:0) [periplasm] -> 2-Acyl-sn-glycero-3-phosphoethanolamine (n-C14:0) [cytosol]. 2-Acyl-sn-glycero-3-phosphoethanolamine (n-C14:0) transporter via facilitated diffusion (periplasm), no gene assigned.
- 2-Acyl-sn-glycero-3-phosphoethanolamine (n-C14:1) [periplasm] -> 2-Acyl-sn-glycero-3-phosphoethanolamine (n-C14:1) [cytosol]. 2-Acyl-sn-glycero-3-phosphoethanolamine (n-C14:1) transporter via facilitated diffusion (periplasm), no gene assigned.
- 2-Acyl-sn-glycero-3-phosphoethanolamine (n-C16:0) [periplasm] -> 2-Acyl-sn-glycero-3-phosphoethanolamine (n-C16:0) [cytosol]. 2-Acyl-sn-glycero-3-phosphoethanolamine (n-C16:0) transporter via facilitated diffusion (periplasm), no gene assigned.
- 2-Acyl-sn-glycero-3-phosphoethanolamine (n-C16:1) [periplasm] -> 2-Acyl-sn-glycero-3-phosphoethanolamine (n-C16:1) [cytosol]. 2-Acyl-sn-glycero-3-phosphoethanolamine (n-C16:1) transporter via facilitated diffusion (periplasm), no gene assigned.
- 2-Acyl-sn-glycero-3-phosphoethanolamine (n-C18:0) [periplasm] -> 2-Acyl-sn-glycero-3-phosphoethanolamine (n-C18:0) [cytosol]. 2-Acyl-sn-glycero-3-phosphoethanolamine (n-C18:0) transporter via facilitated diffusion (periplasm), no gene assigned.
- 2-Acyl-sn-glycero-3-phosphoethanolamine (n-C18:1) [periplasm] -> 2-Acyl-sn-glycero-3-phosphoethanolamine (n-C18:1) [cytosol]. 2-Acyl-sn-glycero-3-phosphoethanolamine (n-C18:1) transporter via facilitated diffusion (periplasm), no gene assigned.
- 2-Acyl-sn-glycero-3-phosphoglycerol (n-C12:0) [periplasm] -> 2-Acyl-sn-glycero-3-phosphoglycerol (n-C12:0) [cytosol]. 2-Acyl-sn-glycero-3-phosphoglycerol (n-C12:0) transporter via facilitated diffusion (periplasm), no gene assigned.
- 2-Acyl-sn-glycero-3-phosphoglycerol (n-C14:0) [periplasm] -> 2-Acyl-sn-glycero-3-phosphoglycerol (n-C14:0) [cytosol]. 2-Acyl-sn-glycero-3-phosphoglycerol (n-C14:0) transporter via facilitated diffusion (periplasm), no gene assigned.
- 2-Acyl-sn-glycero-3-phosphoglycerol (n-C14:1) [periplasm] -> 2-Acyl-sn-glycero-3-phosphoglycerol (n-C14:1) [cytosol]. 2-Acyl-sn-glycero-3-phosphoglycerol (n-C14:1) transporter via facilitated diffusion (periplasm), no gene assigned.
- 2-Acyl-sn-glycero-3-phosphoglycerol (n-C16:0) [periplasm] -> 2-Acyl-sn-glycero-3-phosphoglycerol (n-C16:0) [cytosol]. 2-Acyl-sn-glycero-3-phosphoglycerol (n-C16:0) transporter via facilitated diffusion (periplasm), no gene assigned.
- 2-Acyl-sn-glycero-3-phosphoglycerol (n-C16:1) [periplasm] -> 2-Acyl-sn-glycero-3-phosphoglycerol (n-C16:1) [cytosol]. 2-Acyl-sn-glycero-3-phosphoglycerol (n-C16:1) transporter via facilitated diffusion (periplasm), no gene assigned.
- 2-Acyl-sn-glycero-3-phosphoglycerol (n-C18:0) [periplasm] -> 2-Acyl-sn-glycero-3-phosphoglycerol (n-C18:0) [cytosol]. 2-Acyl-sn-glycero-3-phosphoglycerol (n-C18:0) transporter via facilitated diffusion (periplasm), no gene assigned.
- 2-Acyl-sn-glycero-3-phosphoglycerol (n-C18:1) [periplasm] -> 2-Acyl-sn-glycero-3-phosphoglycerol (n-C18:1) [cytosol]. 2-Acyl-sn-glycero-3-phosphoglycerol (n-C18:1) transporter via facilitated diffusion (periplasm), no gene assigned.
- 2-Oxobutanoate [extracellular environment] <-> 2-Oxobutanoate [periplasm]. 2-oxobutanoate transport via diffusion (extracellular to periplasm), encoded by G_MEX5214250_1 or G_MEX5215081_1.
- 2-Phosphoglycolate [extracellular environment] + H+ [extracellular environment] <-> 2-Phosphoglycolate [cytosol] + H+ [cytosol]. 2 Phosphoglycolate transport inout via proton symport, no gene assigned.
- 3 Hydroxyphenylacetic acid C8H8O3 [periplasm] + H+ [periplasm] -> 3 Hydroxyphenylacetic acid C8H8O3 [cytosol] + H+ [cytosol]. HPA permease, no gene assigned.
- 3-Methylbutanoic acid [extracellular environment] <-> 3-Methylbutanoic acid [periplasm]. 3-methylbutanoic acid transport via diffusion (extracellular to periplasm), encoded by G_MEX5214250_1 or G_MEX5215081_1.
- 3-Methylbutanoic acid [periplasm] + ATP [cytosol] + CoA [cytosol] + H+ [periplasm] -> AMP [cytosol] + H+ [cytosol] + Isovaleryl-CoA [cytosol] + Diphosphate [cytosol]. Fatty-acid--CoA ligase (isovalerate transport via vectoral Co-A coupling), no gene assigned.
- 4-Aminobutanoate [periplasm] + ATP [cytosol] + H2O [cytosol] -> 4-Aminobutanoate [cytosol] + ADP [cytosol] + H+ [cytosol] + Phosphate [cytosol]. GABA transport via ABC system  periplasm, encoded by G_MEX5215421_1.
- 4-Hydroxybenzaldehyde [extracellular environment] <-> 4-Hydroxybenzaldehyde [periplasm]. 4-hydroxybenzaldehyde transport via diffusion (extracellular to periplasm), encoded by G_MEX5214250_1 or G_MEX5215081_1.
- 4-Hydroxy-benzyl alcohol [extracellular environment] <-> 4-Hydroxy-benzyl alcohol [periplasm]. 4-hydroxy-benzyl alcohol transport via diffusion (extracellular to periplasm), encoded by G_MEX5214250_1 or G_MEX5215081_1.
- 4-Hydroxybenzoate [cytosol] + H+ [periplasm] -> 4-Hydroxybenzoate [periplasm] + H+ [cytosol]. 4-hydroxybenzoate transport out via antiporter, encoded by G_MEX5214971_1.
- 4-Hydroxybenzoate [extracellular environment] <-> 4-Hydroxybenzoate [periplasm]. 4-Hydroxybenzoate transport (extracellular), encoded by G_MEX5214250_1 or G_MEX5215081_1.
- L-alanine-D-glutamate-meso-2,6-diaminoheptanedioate-D-alanine [periplasm] + ATP [cytosol] + H2O [cytosol] -> L-alanine-D-glutamate-meso-2,6-diaminoheptanedioate-D-alanine [cytosol] + ADP [cytosol] + H+ [cytosol] + Phosphate [cytosol]. Tetrapeptide (LalaDgluMdapDala) transport via ABC system (periplasm), no gene assigned.
- 6 acetylthiohexanoic acid [extracellular environment] -> 6 acetylthiohexanoic acid [periplasm]. 6 acetylthiohexanoic acid transport via diffusion  extracellular to periplasm, encoded by G_MEX5214446_1.
- 6 acetylthiohexanoic acid [periplasm] + ATP [cytosol] + CoA [cytosol] + H+ [periplasm] -> 6 Acetylthiohexanoyl CoA [cytosol] + AMP [cytosol] + H+ [cytosol] + Diphosphate [cytosol]. Fatty acid  CoA ligase  6 acetylthiohexanoate transport via vectoral Co A coupling, no gene assigned.
- N-Acetylneuraminate [periplasm] + H+ [periplasm] -> N-Acetylneuraminate [cytosol] + H+ [cytosol]. N-acetylneuraminate proton symport (periplasm), encoded by G_MEX5215126_1.
- 2-Aminoethylphosphonate [periplasm] + ATP [cytosol] + H2O [cytosol] -> 2-Aminoethylphosphonate [cytosol] + ADP [cytosol] + H+ [cytosol] + Phosphate [cytosol]. AEP transport via ABC system periplasm, encoded by G_MEX5215915_1.
- N-Acetyl-D-glucosamine(anhydrous)N-Acetylmuramyl-tripeptide [periplasm] + H+ [periplasm] -> N-Acetyl-D-glucosamine(anhydrous)N-Acetylmuramyl-tripeptide [cytosol] + H+ [cytosol]. GlcNAc-anhMurNAc tripeptide transport in via proton symport (periplasm), encoded by G_MEX5215103_1.
- N-Acetyl-D-glucosamine(anhydrous)N-Acetylmuramyl-tetrapeptide [periplasm] + H+ [periplasm] -> N-Acetyl-D-glucosamine(anhydrous)N-Acetylmuramyl-tetrapeptide [cytosol] + H+ [cytosol]. GlcNAc-anhMurNAc tetrapeptide transport in via proton symport (periplasm), encoded by G_MEX5215103_1.
- N-Acetyl-D-glucosamine(anhydrous)N-Acetylmuramic acid [periplasm] + H+ [periplasm] -> N-Acetyl-D-glucosamine(anhydrous)N-Acetylmuramic acid [cytosol] + H+ [cytosol]. GlcNAc-anhMurNAc transport in via proton symport (periplasm), encoded by G_MEX5215103_1.
- D-Alanyl-D-alanine [periplasm] + ATP [cytosol] + H2O [cytosol] -> ADP [cytosol] + D-Alanyl-D-alanine [cytosol] + H+ [cytosol] + Phosphate [cytosol]. D-alanyl-D-alanine (DalaDala) transport via ABC system (periplasm), no gene assigned.
- L alaninylhistidine [periplasm] + ATP [cytosol] + H2O [cytosol] -> ADP [cytosol] + L alaninylhistidine [cytosol] + H+ [cytosol] + Phosphate [cytosol]. L Alaninylhistidine  Ala His  transport via ABC system  periplasm, no gene assigned.
- L alaninylleucine [periplasm] + ATP [cytosol] + H2O [cytosol] -> ADP [cytosol] + L alaninylleucine [cytosol] + H+ [cytosol] + Phosphate [cytosol]. L Alaninylleucine  Ala Leu  transport via ABC system  periplasm, no gene assigned.
- L alaninylthreonine [periplasm] + ATP [cytosol] + H2O [cytosol] -> ADP [cytosol] + L alaninylthreonine [cytosol] + H+ [cytosol] + Phosphate [cytosol]. L Alaninylthreonine  Ala thr  transport via ABC system  periplasm, no gene assigned.
- L alaninyltryptophan [periplasm] + ATP [cytosol] + H2O [cytosol] -> ADP [cytosol] + L alaninyltryptophan [cytosol] + H+ [cytosol] + Phosphate [cytosol]. L Alaninyltryptophan  Ala Trp  transport via ABC system  periplasm, no gene assigned.
- L-Alanine [extracellular environment] + ATP [cytosol] + H2O [cytosol] -> ADP [cytosol] + L-Alanine [cytosol] + H+ [cytosol] + Phosphate [cytosol]. L-alanine transport via ABC system, encoded by G_MEX5215152_1 or G_MEX5215421_1.
- L-Alanine [periplasm] + ATP [cytosol] + H2O [cytosol] -> ADP [cytosol] + L-Alanine [cytosol] + H+ [cytosol] + Phosphate [cytosol]. L-alanine transport via ABC system (periplasm), encoded by G_MEX5215421_1.
- Allantoin [extracellular environment] + H+ [extracellular environment] -> Allantoin [cytosol] + H+ [cytosol]. Allantoin transport in via proton symport, no gene assigned.
- AMP [extracellular environment] + H+ [extracellular environment] -> AMP [cytosol] + H+ [cytosol]. AMP transport inout via proton symport, no gene assigned.
- Ampicillin [periplasm] + H+ [periplasm] -> Ampicillin [extracellular environment] + H+ [cytosol]. Ampicilin  transport out via proton antiport TtgABC system  periplasmexternal, encoded by (G_MEX5214041_1 and G_MEX5214043_1 and G_MEX5215610_1) or (G_MEX5214763_1 and G_MEX5215767_1 and G_MEX5215768_1).
- Ampicillin [periplasm] -> Ampicillin [cytosol]. Ampicilin transport  periplasm, no gene assigned.
- Ampicillin [cytosol] + H+ [periplasm] -> Ampicillin [extracellular environment] + H+ [cytosol]. Ampicilin  transport out via proton antiport TtgABC system  cytoplasmexternal, encoded by (G_MEX5214041_1 and G_MEX5214043_1 and G_MEX5215610_1) or (G_MEX5214763_1 and G_MEX5215767_1 and G_MEX5215768_1).
- L-Arginine [extracellular environment] + L Ornithine [cytosol] <-> L-Arginine [cytosol] + L Ornithine [extracellular environment]. Arginineornithine antiporter, no gene assigned.
- L-Arginine [extracellular environment] + ATP [cytosol] + H2O [cytosol] -> ADP [cytosol] + L-Arginine [cytosol] + H+ [cytosol] + Phosphate [cytosol]. L-arginine transport via ABC system (EC 3.6.3.21), encoded by G_MEX5215421_1.
- L-Arginine [extracellular environment] + H+ [extracellular environment] -> L-Arginine [cytosol] + H+ [cytosol]. L arganine reversible transport via proton symport, encoded by G_MEX5214261_1.
- L-Asparagine [extracellular environment] + ATP [cytosol] + H2O [cytosol] -> ADP [cytosol] + L-Asparagine [cytosol] + H+ [cytosol] + Phosphate [cytosol]. L-asparagine transport via ABC system, encoded by G_MEX5215421_1.
- Arsenite [cytosol] <-> Arsenite [extracellular environment]. Arsenite transport via diffusion (extracellular to cytoplasm), encoded by G_MEX5213659_1.
- Arsenite [cytosol] <-> Arsenite [extracellular environment]. Arsenite transport via diffusion (extracellular to cytoplasm), encoded by G_MEX5282015_1.
- Arsenate [cytosol] -> Arsenate [extracellular environment]. Arsenate transporter, encoded by G_MEX5213659_1.
- Arsenate [extracellular environment] <-> Arsenate [periplasm]. Arsenate transporter (extracellular to periplasm), encoded by G_MEX5218311_1 or G_MEX5218620_1.
- Arsenate [extracellular environment] <-> Arsenate [periplasm]. Arsenate transporter (extracellular to periplasm), encoded by G_MEX5214250_1 or G_MEX5215081_1.
- Arsenate [extracellular environment] <-> Arsenate [periplasm]. Arsenate transporter (extracellular to periplasm), encoded by G_MEX5280739_1 or G_MEX5282670_1.
- L-Aspartate [extracellular environment] + ATP [cytosol] + H2O [cytosol] -> ADP [cytosol] + L-Aspartate [cytosol] + H+ [cytosol] + Phosphate [cytosol]. L-aspartate transport via ABC system (EC 3.6.3.21), encoded by G_MEX5215421_1.
- L-Aspartate [periplasm] <-> L-Aspartate [cytosol]. L-aspartate uptake via facillitated diffusion, no gene assigned.
- L-Aspartate [periplasm] + ATP [cytosol] + H2O [cytosol] -> ADP [cytosol] + L-Aspartate [cytosol] + H+ [cytosol] + Phosphate [cytosol]. L-aspartate transport via ABC system (periplasm) (EC 3.6.3.21), encoded by G_MEX5215655_1.
- ATP [cytosol] + Beta alanylL alanine [periplasm] + H2O [cytosol] -> ADP [cytosol] + Beta alanylL alanine [cytosol] + H+ [cytosol] + Phosphate [cytosol]. Beta alanyl L alanine transport via ABC system  periplasm, no gene assigned.
- ATP [cytosol] + Beta alanyl beta alanine [periplasm] + H2O [cytosol] -> ADP [cytosol] + Beta alanyl beta alanine [cytosol] + H+ [cytosol] + Phosphate [cytosol]. Beta alanyl beta alanine transport via ABC system  periplasm, no gene assigned.
- ATP [cytosol] + Beta alanylL glycine [periplasm] + H2O [cytosol] -> ADP [cytosol] + Beta alanylL glycine [cytosol] + H+ [cytosol] + Phosphate [cytosol]. Beta alanyl L glycine transport via ABC system  periplasm, no gene assigned.
- ATP [cytosol] + Beta alanylL leucine [periplasm] + H2O [cytosol] -> ADP [cytosol] + Beta alanylL leucine [cytosol] + H+ [cytosol] + Phosphate [cytosol]. Beta alanyl L leucine transport via ABC system  periplasm, no gene assigned.
- ATP [cytosol] + H2O [cytosol] + Bicarbonate [periplasm] -> ADP [cytosol] + H+ [cytosol] + Bicarbonate [cytosol] + Phosphate [cytosol]. Bicarbonate transport via ABC system (periplasm), encoded by G_MEX5212581_1.
- ATP [cytosol] + Beta Alaninamide [periplasm] + H2O [cytosol] -> ADP [cytosol] + Beta Alaninamide [cytosol] + H+ [cytosol] + Phosphate [cytosol]. Beta alanyl L alanine transport via ABC system  periplasm, no gene assigned.
- Butanol [extracellular environment] <-> Butanol [periplasm]. Butanol transport via diffusion (extracellular to periplasm), encoded by G_MEX5214250_1 or G_MEX5215081_1.
- Butanesulfonate [extracellular environment] <-> Butanesulfonate [periplasm]. Butanesulfonate transport via diffusion (extracellular to periplasm), encoded by G_MEX5214250_1 or G_MEX5215081_1.
- Butyrate (n-C4:0) [extracellular environment] <-> Butyrate (n-C4:0) [periplasm]. Butyrate transport via diffusion (extracellular to periplasm), encoded by G_MEX5214250_1 or G_MEX5215081_1.
- Benzoate [extracellular environment] <-> Benzoate [cytosol]. Benzoate transport (diffusion), encoded by G_spontaneous.
- Benzoate [extracellular environment] <-> Benzoate [periplasm]. Benzoate transport via diffusion (extracellular to periplasm), encoded by G_MEX5214250_1 or G_MEX5215081_1.
- ATP [cytosol] + L-Carnosine [periplasm] + H2O [cytosol] -> ADP [cytosol] + L-Carnosine [cytosol] + H+ [cytosol] + Phosphate [cytosol]. Carnosine transport via ABC system  periplasm, no gene assigned.
- Chorismate [extracellular environment] + H+ [extracellular environment] -> Chorismate [cytosol] + H+ [cytosol]. Chorismate transport inout via proton symport, no gene assigned.
- ATP [cytosol] + Chsterol c [extracellular environment] + H2O [cytosol] -> ADP [cytosol] + Chsterol c [cytosol] + H+ [cytosol] + Phosphate [cytosol]. MNXR1163, encoded by G_MEX5215611_1.
- 2 Chloride [cytosol] + H+ [periplasm] -> 2 Chloride [periplasm] + H+ [cytosol]. Chloride transport out via proton antiport (2:1) (periplasm), no gene assigned.
- Chloride [extracellular environment] <-> Chloride [periplasm]. Chloride (Cl-1) transport via diffusion (extracellular to periplasm), encoded by G_MEX5214250_1 or G_MEX5215081_1.
- CMP [extracellular environment] + H+ [extracellular environment] -> CMP [cytosol] + H+ [cytosol]. CMP transport inout via proton symport, no gene assigned.
- Chloramphenicol [periplasm] -> Chloramphenicol [cytosol]. Chloramphenicol transport via diffusion  periplasm to cytosol, no gene assigned.
- Chloramphenicol [cytosol] + H+ [periplasm] -> Chloramphenicol [extracellular environment] + H+ [cytosol]. Chloramphenicol extrusion, encoded by (G_MEX5214041_1 and G_MEX5214043_1 and G_MEX5215610_1) or (G_MEX5214763_1 and G_MEX5215767_1 and G_MEX5215768_1).
- ATP [cytosol] + Chloramphenicol [cytosol] + H2O [cytosol] -> ADP [cytosol] + Chloramphenicol [extracellular environment] + H+ [cytosol] + Phosphate [cytosol]. Chloramphenicol extrusion via ABC system, encoded by G_MEX5215957_1.
- Chloramphenicol [periplasm] + H+ [periplasm] -> Chloramphenicol [extracellular environment] + H+ [cytosol]. Chloramphenicol transport via TolC system, encoded by (G_MEX5215767_1 and G_MEX5215768_1) or (G_MEX5215768_1 and G_MEX5215792_1) or (G_MEX5214041_1 and G_MEX5214043_1 and G_MEX5215610_1) or (G_MEX5214763_1 and G_MEX5215767_1 and G_MEX5215768_1).
- CO2 [extracellular environment] <-> CO2 [cytosol]. CO2 transporter via diffusion, encoded by G_spontaneous.
- CO2 [extracellular environment] <-> CO2 [periplasm]. CO2 transport via diffusion (extracellular to periplasm), encoded by G_MEX5214250_1 or G_MEX5215081_1 or G_spontaneous.
- Coniferol [periplasm] <-> Coniferol [cytosol]. Conyferyl alcohol transport via diffusion   periplasm, no gene assigned.
- ATP [cytosol] + Co2+ [extracellular environment] + H2O [cytosol] -> ADP [cytosol] + Co2+ [cytosol] + H+ [cytosol] + Phosphate [cytosol]. Cobalt transport via ABC system, encoded by G_MEX5215891_1.
- Co2+ [cytosol] + H+ [periplasm] -> Co2+ [periplasm] + H+ [cytosol]. Cobalt (Co+2) transport out via proton antiport (periplasm), encoded by G_MEX5213136_1 or G_MEX5213702_1.
- Carbon monoxide [extracellular environment] <-> Carbon monoxide [periplasm]. Co transport via diffusion (extracellular to periplasm), encoded by G_spontaneous.
- Cu+ [extracellular environment] <-> Cu+ [periplasm]. Copper (Cu+1) transport via diffusion (extracellular to periplasm), encoded by G_MEX5214250_1 or G_MEX5215081_1.
- Hydrogen cyanide [periplasm] + H+ [periplasm] -> Hydrogen cyanide [cytosol] + H+ [cytosol]. Cyanate transport via proton symport  periplasm, no gene assigned.
- Cyanate [periplasm] + H+ [periplasm] -> Cyanate [cytosol] + H+ [cytosol]. Cyanate transport via proton symport (periplasm), no gene assigned.
- ATP [cytosol] + L-Cysteine [extracellular environment] + H2O [cytosol] -> ADP [cytosol] + L-Cysteine [cytosol] + H+ [cytosol] + Phosphate [cytosol]. L-cysteine transport via ABC system (EC 3.6.3.21), encoded by G_MEX5215421_1.
- L-Cysteine [cytosol] -> L-Cysteine [periplasm]. L-cysteine export via facilitated transport, no gene assigned.
- ATP [cytosol] + L-Cysteine [periplasm] + H2O [cytosol] -> ADP [cytosol] + L-Cysteine [cytosol] + H+ [cytosol] + Phosphate [cytosol]. L-cysteine uptake via ABC system (periplasm) (EC 3.6.3.21), encoded by G_MEX5215655_1.
- 2 H+ [cytosol] + Menaquinol 7 [cytosol] + 0.5 O2 [cytosol] -> H2O [cytosol] + 2 H+ [extracellular environment] + Menaquinone 7 [cytosol]. Menaquinol oxidase  71 protons, encoded by G_MEX5214030_1 or G_MEX5215138_1.
- D-Alanine [periplasm] + H+ [periplasm] -> D-Alanine [cytosol] + H+ [cytosol]. D-alanine transport in via proton symport (periplasm), no gene assigned.
- Decanoate (n-C10:0) [extracellular environment] <-> Decanoate (n-C10:0) [periplasm]. Decanoate transport via diffusion (extracellular to periplasm), encoded by G_MEX5214446_1.
- Dodecanoate (n-C12:0) [extracellular environment] -> Dodecanoate (n-C12:0) [periplasm]. Fatty acid (dodecanoate) transport via facilitated irreversible diffusion (extracellular to periplasm), encoded by G_MEX5214446_1 or G_MEX5214702_1.
- Dodecanoate (n-C12:0) [periplasm] + H+ [periplasm] -> Dodecanoate (n-C12:0) [cytosol] + H+ [cytosol]. Dodecanoate transport via proton symport, no gene assigned.
- Dextrin [extracellular environment] + H+ [extracellular environment] -> Dextrin [cytosol] + H+ [cytosol]. Dextrin transport in via proton symport, no gene assigned.
- ATP [cytosol] + Cys Gly [extracellular environment] + H2O [cytosol] -> ADP [cytosol] + Cys Gly [cytosol] + H+ [cytosol] + Phosphate [cytosol]. Dipeptide transport via ABC system  cgly, no gene assigned.
- N N bis 3 5 dinitrotolyl amine [cytosol] + H+ [periplasm] -> N N bis 3 5 dinitrotolyl amine [extracellular environment] + H+ [cytosol]. N N bis 3 5 dinitrotolyl  amine extrusion pump, encoded by G_MEX5214972_1 and G_MEX5215767_1 and G_MEX5215794_1.
- Doxorubicin [periplasm] + H+ [periplasm] -> Doxorubicin [extracellular environment] + H+ [cytosol]. Doxorubicin transport via TolC system, encoded by (G_MEX5215767_1 and G_MEX5215768_1) or (G_MEX5215768_1 and G_MEX5215792_1).
- Ethanesulfonate [extracellular environment] <-> Ethanesulfonate [periplasm]. Ethanesulfonate transport via diffusion (extracellular to periplasm), encoded by G_MEX5214250_1 or G_MEX5215081_1.
- Ethanol [extracellular environment] <-> Ethanol [periplasm]. Ethanol transport via diffusion (extracellular to periplasm), encoded by G_MEX5214250_1 or G_MEX5215081_1.
- Ethanol [periplasm] <-> Ethanol [cytosol]. Ethanol reversible transport via diffusion (periplasm), encoded by G_spontaneous.
- D-Fructose 6-phosphate [extracellular environment] + 2 Phosphate [cytosol] -> D-Fructose 6-phosphate [cytosol] + 2 Phosphate [extracellular environment]. Fructose 6 phosphate transport via phosphate antiport, no gene assigned.
- FAD [cytosol] -> FAD [periplasm]. FAD transporter, periplasm, encoded by G_MEX5212758_1.
- Formaldehyde [cytosol] + H+ [periplasm] -> Formaldehyde [extracellular environment] + H+ [cytosol]. Formaldehyde extrusion pump, encoded by G_MEX5214972_1 and G_MEX5215767_1 and G_MEX5215794_1.
- ATP [cytosol] + Fe2+ [extracellular environment] + H2O [cytosol] -> ADP [cytosol] + Fe2+ [cytosol] + H+ [cytosol] + Phosphate [cytosol]. Iron (II) transport via ABC system, encoded by G_MEX5213722_1 or G_MEX5215631_1 or G_MEX5215693_1.
- Fe2+ [extracellular environment] -> Fe2+ [cytosol]. Iron  II  transport, encoded by G_MEX5215693_1.
- Fe(III)dicitrate [extracellular environment] + H+ [periplasm] -> Fe(III)dicitrate [periplasm] + H+ [cytosol]. Ferric-dicitrate transport via ton system (extracellular), encoded by (G_MEX5216122_1 and G_MEX5216123_1) or (G_MEX5213065_1 and G_MEX5215291_1 and G_MEX5216123_1) or (G_MEX5213065_1 and G_MEX5216122_1 and G_MEX5216123_1) or (G_MEX5215291_1 and G_MEX5215295_1 and G_MEX5216123_1).
- ATP [cytosol] + Fe(III)dicitrate [periplasm] + H2O [cytosol] -> ADP [cytosol] + 2 Citrate [cytosol] + Iron (Fe3+) [cytosol] + H+ [cytosol] + Phosphate [cytosol]. Iron transport from ferric-dicitrate via ABC system (periplasm), no gene assigned.
- Ferrypyoverdine P putida KT2440 specific [extracellular environment] + H+ [periplasm] -> Ferrypyoverdine P putida KT2440 specific [periplasm] + H+ [cytosol]. Ferrypioverdine  Pputida specific  Ton dependent transport, encoded by G_MEX5215291_1 and G_MEX5216123_1.
- ATP [cytosol] + Iron (Fe3+) [extracellular environment] + H2O [cytosol] -> ADP [cytosol] + Iron (Fe3+) [cytosol] + H+ [cytosol] + Phosphate [cytosol]. Iron (III) transport via ABC system (EC 3.6.3.30), encoded by G_MEX5213988_1 or G_MEX5213989_1 or G_MEX5213990_1 or G_MEX5214880_1 or G_MEX5215709_1 or (G_MEX5213988_1 and G_MEX5213989_1) or (G_MEX5213988_1 and G_MEX5213990_1) or (G_MEX5213988_1 and G_MEX5215709_1) or (G_MEX5213989_1 and G_MEX5213990_1) or (G_MEX5213990_1 and G_MEX5215709_1) or (G_MEX5213988_1 and G_MEX5213989_1 and G_MEX5213990_1) or (G_MEX5213988_1 and G_MEX5213990_1 and G_MEX5215709_1).
- Iron (Fe3+) [extracellular environment] <-> Iron (Fe3+) [periplasm]. Iron (III) transport via diffusion (extracellular to periplasm), encoded by G_MEX5214250_1 or G_MEX5215081_1.
- Iron (Fe3+) [periplasm] + GTP [cytosol] + H2O [cytosol] -> Iron (Fe3+) [cytosol] + GDP [cytosol] + H+ [cytosol] + Phosphate [cytosol]. Iron (III) transport via ABC system (GTP) (periplasm), encoded by G_MEX5212804_1.
- ATP [cytosol] + Iron (Fe3+) [periplasm] + H2O [cytosol] -> ADP [cytosol] + Iron (Fe3+) [cytosol] + H+ [cytosol] + Phosphate [cytosol]. Iron (III) transport via ABC system (periplasm to cytoplasm) (EC 3.6.3.30), encoded by G_MEX5213060_1 or (G_MEX5213058_1 and G_MEX5213060_1) or (G_MEX5213059_1 and G_MEX5213060_1).
- Fe-enterobactin [extracellular environment] + H+ [periplasm] -> Fe-enterobactin [periplasm] + H+ [cytosol]. Fe-enterobactin transport via ton system (extracellular), encoded by (G_MEX5215291_1 and G_MEX5216123_1) or (G_MEX5216122_1 and G_MEX5216123_1) or (G_MEX5214668_1 and G_MEX5216122_1 and G_MEX5216123_1).
- ATP [cytosol] + Fe-enterobactin [periplasm] + H2O [cytosol] -> ADP [cytosol] + Fe-enterobactin [cytosol] + H+ [cytosol] + Phosphate [cytosol]. Fe-enterobactin transport via ABC system (periplasm) (EC 3.6.3.34), encoded by G_MEX5215655_1.
- Enterochelin [cytosol] + H+ [periplasm] -> Enterochelin [periplasm] + H+ [cytosol]. Enterochelin transport (secretion), encoded by G_MEX5213399_1 or G_MEX5213641_1.
- Enterochelin [periplasm] + H+ [periplasm] -> Enterochelin [extracellular environment] + H+ [cytosol]. Enterochelin transport (secretion periplasm), encoded by G_MEX5213968_1.
- Ferulate [periplasm] <-> Ferulate [cytosol]. Ferulate transport via diffusion   periplasm, no gene assigned.
- FMN C17H19N4O9P [cytosol] -> FMN C17H19N4O9P [periplasm]. FMN transporter, periplasm, encoded by G_MEX5212758_1.
- Folate [extracellular environment] + H+ [extracellular environment] -> Folate [cytosol] + H+ [cytosol]. Folate transport via proton simport, encoded by G_MEX5215505_1.
- Fusidic acid [periplasm] + H+ [periplasm] -> Fusidic acid [extracellular environment] + H+ [cytosol]. Fusidic acid transport via TolC system, encoded by (G_MEX5215767_1 and G_MEX5215768_1) or (G_MEX5215768_1 and G_MEX5215792_1).
- ATP [cytosol] + Sn-Glycero-3-phosphocholine [periplasm] + H2O [cytosol] -> ADP [cytosol] + Sn-Glycero-3-phosphocholine [cytosol] + H+ [cytosol] + Phosphate [cytosol]. Sn-glycerol-3-phosphocholine transport via ABC system (periplasm), encoded by G_MEX5215221_1.
- ATP [cytosol] + Sn-Glycero-3-phosphoethanolamine [periplasm] + H2O [cytosol] -> ADP [cytosol] + Sn-Glycero-3-phosphoethanolamine [cytosol] + H+ [cytosol] + Phosphate [cytosol]. Sn-glycerol-3-phosphoethanolamine transport via ABC system (periplasm), encoded by G_MEX5215221_1.
- ATP [cytosol] + Glycerophosphoglycerol [periplasm] + H2O [cytosol] -> ADP [cytosol] + Glycerophosphoglycerol [cytosol] + H+ [cytosol] + Phosphate [cytosol]. Sn-glycerol-3-phosphoglycerol transport via ABC system (periplasm), encoded by G_MEX5215221_1.
- D-Gluconate [periplasm] + Ubiquinone-8 [cytosol] <-> 2-Dehydro-D-gluconate [periplasm] + Ubiquinol-8 [cytosol]. Gluconate 2 dehydrogenase  periplasm, encoded by G_MEX5216107_1.
- D-Galacturonate [extracellular environment] + H+ [extracellular environment] -> D-Galacturonate [cytosol] + H+ [cytosol]. D-galacturonate transport via proton symport, reversible, encoded by G_MEX5214871_1.
- D-Galacturonate [extracellular environment] <-> D-Galacturonate [periplasm]. D-galacturonate transport via diffusion (extracellular to periplasm), encoded by G_MEX5214250_1 or G_MEX5215081_1.